# RNA polymerase - Chlamydia trachomatis G/9768
KEGG pathway ctw03020
Organism: Chlamydia trachomatis G/9768 (Prokaryotes > Bacteria > Chlamydiota > Chlamydia)
The steps and any description are KEGG's general ones. This genome's genes are matched to them by orthology.
Class: Genetic Information Processing > Transcription

Genes
  rpoB (G9768_01610): DNA-directed RNA polymerase subunit beta [K03043; EC 2.7.7.6]
  G9768_01605: DNA-directed RNA polymerase subunit beta' [K03046; EC 2.7.7.6]
  G9768_02665: DNA-directed RNA polymerase subunit alpha [K03040; EC 2.7.7.6]
